A KEGG organism pathway
Organism: Escherichia sp. F1 (Prokaryotes > Bacteria > Enterobacteria > Escherichia)
Projected from a reference pathway through KEGG orthologs, so not all of it need apply to this organism.
Only part of this genome's gene assignments is listed here.

[Reaction sequence 1]
(1) D-Galacturonate <=> D-Tagaturonate (R01983, EC 5.3.1.12). Catalysed by glucuronate isomerase: uxaC (ACK8NJ_03115).
(2) D-Tagaturonate => D-Altronate. D-Altronate + NAD+ <=> D-Tagaturonate + NADH + H+ (R02555, EC 1.1.1.58). Catalysed by tagaturonate reductase: uxaB (ACK8NJ_11550).
(3) D-Altronate => 2-Dehydro-3-deoxy-D-gluconate. D-Altronate <=> 2-Dehydro-3-deoxy-D-gluconate + H2O (R01540, EC 4.2.1.7). Catalysed by altronate hydrolase: uxaA (ACK8NJ_03120).
(4) 2-Dehydro-3-deoxy-D-gluconate <=> 2-Dehydro-3-deoxy-6-phospho-D-gluconate. ATP + 2-Dehydro-3-deoxy-D-gluconate <=> ADP + 2-Dehydro-3-deoxy-6-phospho-D-gluconate (R01541, EC 2.7.1.45). Catalysed by 2-dehydro-3-deoxygluconokinase: kdgK (ACK8NJ_00960).
(5) 2-Dehydro-3-deoxy-6-phospho-D-gluconate <=> Pyruvate + D-Glyceraldehyde 3-phosphate. 2-Dehydro-3-deoxy-6-phospho-D-gluconate <=> D-Glyceraldehyde 3-phosphate + Pyruvate (R05605, EC 4.1.2.14). Catalysed by 2-dehydro-3-deoxyphosphogluconate aldolase / (4S)-4-hydroxy-2-oxoglutarate aldolase: kdgA (ACK8NJ_09940).

[Further reactions]
* UDP-glucose <=> UDP-glucuronate. UDP-glucose + H2O + 2 NAD+ <=> UDP-glucuronate + 2 NADH + 2 H+ (R00286, EC 1.1.1.22). Catalysed by UDPglucose 6-dehydrogenase: ugd (ACK8NJ_09125).
* beta-D-Glucuronoside => D-Glucuronate. H2O + beta-D-Glucuronoside <=> D-Glucuronate + Alcohol (R01478, EC 3.2.1.31). Catalysed by beta-glucuronidase: uidA (ACK8NJ_11160).
* D-Xylulose <=> D-Xylulose 5-phosphate. ATP + D-Xylulose <=> ADP + D-Xylulose 5-phosphate (R01639, EC 2.7.1.17). Catalysed by xylulokinase: xylB (ACK8NJ_00750).
* Pectin => Pectate. Pectin + n H2O <=> n Methanol + Pectate (R02362, EC 3.1.1.11). Catalysed by pectinesterase: ACK8NJ_16040.
* D-Glucose 1-phosphate => UDP-glucose. UTP + D-Glucose 1-phosphate <=> Diphosphate + UDP-glucose (R00289, EC 2.7.7.9). Catalysed by UTP--glucose-1-phosphate uridylyltransferase: galF (ACK8NJ_09060), galU (ACK8NJ_13280).
* D-Glucuronate <=> D-Fructuronate (R01482, EC 5.3.1.12). Catalysed by glucuronate isomerase: uxaC.
* D-Mannonate <=> 2-Dehydro-3-deoxy-D-gluconate. D-Mannonate <=> 2-Dehydro-3-deoxy-D-gluconate + H2O (R05606, EC 4.2.1.8). Catalysed by mannonate dehydratase: rspA (ACK8NJ_11380).
* 3-Dehydro-L-gulonate <=> (4R,5S)-4,5,6-Trihydroxy-2,3-dioxohexanoate. 3-Dehydro-L-gulonate + NAD+ <=> (4R,5S)-4,5,6-Trihydroxy-2,3-dioxohexanoate + NADH + H+ (R02637, EC 1.1.1.130). Catalysed by 3-dehydro-L-gulonate 2-dehydrogenase: yiaK (ACK8NJ_00695).
* 3-Dehydro-L-gulonate <=> (4R,5S)-4,5,6-Trihydroxy-2,3-dioxohexanoate. 3-Dehydro-L-gulonate + NADP+ <=> (4R,5S)-4,5,6-Trihydroxy-2,3-dioxohexanoate + NADPH + H+ (R02639, EC 1.1.1.130). Catalysed by 3-dehydro-L-gulonate 2-dehydrogenase: yiaK.
* 3-Dehydro-L-gulonate => 3-Dehydro-L-gulonate 6-phosphate. 3-Dehydro-L-gulonate + ATP <=> 3-Dehydro-L-gulonate 6-phosphate + ADP (R07127, EC 2.7.1.53). Catalysed by L-xylulokinase: lyxK (ACK8NJ_00670).
* 3-Dehydro-L-gulonate 6-phosphate => L-Xylulose 5-phosphate. 3-Dehydro-L-gulonate 6-phosphate + H+ <=> L-Xylulose 5-phosphate + CO2 (R07125, EC 4.1.1.85). Catalysed by 3-dehydro-L-gulonate-6-phosphate decarboxylase: ulaD (ACK8NJ_00665), ulaD (ACK8NJ_20835).
* L-Xylulose <=> L-Xylulose 5-phosphate. ATP + L-Xylulose <=> ADP + L-Xylulose 5-phosphate (R01901, EC 2.7.1.53). Catalysed by L-xylulokinase: lyxK.
* L-Xylulose <=> L-Xylulose 1-phosphate. ATP + L-Xylulose <=> ADP + L-Xylulose 1-phosphate (R01902, EC 2.7.1.5). Catalysed by rhamnulokinase: rhaB (ACK8NJ_22770).
* L-Xylulose 1-phosphate <=> Glycerone phosphate + Glycolaldehyde (R01785, EC 4.1.2.19). Catalysed by rhamnulose-1-phosphate aldolase: rhaD (ACK8NJ_22780).
* D-Xylose <=> D-Xylulose (R01432, EC 5.3.1.5). Catalysed by xylose isomerase: xylA (ACK8NJ_00745).
* 2-Dehydro-3-deoxy-D-gluconate <=> (4S)-4,6-Dihydroxy-2,5-dioxohexanoate. 2-Dehydro-3-deoxy-D-gluconate + NAD+ <=> (4S)-4,6-Dihydroxy-2,5-dioxohexanoate + NADH + H+ (R01542, EC 1.1.1.127). Catalysed by 2-dehydro-3-deoxy-D-gluconate 5-dehydrogenase: kduD (ACK8NJ_04785).
* D-Ribulose 5-phosphate <=> D-Xylulose 5-phosphate (R01529, EC 5.1.3.1). Catalysed by ribulose-phosphate 3-epimerase: rpe (ACK8NJ_01730).
* D-Arabinose <=> D-Ribulose (R01577, EC 5.3.1.3). Catalysed by L-fucose/D-arabinose isomerase: fucI (ACK8NJ_04990).
* D-Ribulose <=> D-Ribulose 5-phosphate. ATP + D-Ribulose <=> ADP + D-Ribulose 5-phosphate (R01526, EC 2.7.1.16). Catalysed by L-ribulokinase: araB (ACK8NJ_19545).
* D-Ribulose => D-Ribulose 1-phosphate. ATP + D-Ribulose <=> ADP + D-Ribulose 1-phosphate (R12695, EC 2.7.1.51). Catalysed by L-fuculokinase: fucK (ACK8NJ_04985).
* D-Ribulose 1-phosphate <=> Glycerone phosphate + Glycolaldehyde (R12696, EC 4.1.2.17). Catalysed by L-fuculose-phosphate aldolase: fucA (ACK8NJ_05000).
* L-Arabinose <=> L-Ribulose (R01761, EC 5.3.1.4). Catalysed by L-arabinose isomerase: araA (ACK8NJ_19550).
* L-Ribulose <=> L-Ribulose 5-phosphate. ATP + L-Ribulose <=> ADP + L-Ribulose 5-phosphate (R02439, EC 2.7.1.16). Catalysed by L-ribulokinase: araB.
* L-Ribulose 5-phosphate <=> D-Xylulose 5-phosphate (R05850, EC 5.1.3.4). Catalysed by L-ribulose-5-phosphate 4-epimerase: araD (ACK8NJ_00655), araD (ACK8NJ_19555), ulaF (ACK8NJ_20825).

The pathway described above: Pentose and glucuronate interconversions - Escherichia sp. F1
KEGG pathway esf00040
Class: Metabolism > Carbohydrate metabolism

[Modules complete in this genome]
* Galacturonate degradation, bacteria, galacturonate => pyruvate + glyceraldehyde-3P (M00631)
